One subsystem of Desulfovibrio desulfuricans G20 SEED model (ModelSEED/ProjectNotebooks), a genome-scale metabolic model of Desulfovibrio desulfuricans: 4 reactions and 5 genes.

1. dTTP:alpha-D-glucose-1-phosphate thymidylyltransferase, EC 2.7.7.24
   Glucose-1-phosphate + TTP ⇌ PPi + dTDPglucose  (cytosol)
   Genes: peg.3017

2. dTDPglucose 4,6-hydro-lyase, EC 4.2.1.46
   dTDPglucose → H2O + dTDP-4-oxo-6-deoxy-D-glucose  (cytosol)
   Genes: peg.2138

3. dTDP-4-dehydro-6-deoxy-D-glucose 3,5-epimerase, EC 5.1.3.13
   dTDP-4-oxo-6-deoxy-D-glucose ⇌ dTDP-4-oxo-L-rhamnose  (cytosol)
   Genes: peg.2581 or peg.2881

4. dTDP-6-deoxy-L-mannose:NADP+ 4-oxidoreductase, EC 1.1.1.133
   NADP + dTDP-rhamnose ⇌ NADPH + H+ + dTDP-4-oxo-L-rhamnose  (cytosol)
   Genes: peg.2139

Genes: peg.3017, peg.2581, peg.2881, peg.2138, peg.2139

Subsystem: dTDP-rhamnose synthesis